SRR9222373.asm1 (Gibbons-Lab/2021_microbiome_course_data): Folate Metabolism
Organism: an organism or community that the file does not name
15 reactions and 13 genes.
The model file names no subsystems; reactions are grouped by the subsystem or pathway that their identifiers have in BiGG, VMH, KEGG or MetaCyc, so a group may be only a fragment of its pathway.

1. Alkaline phosphatase  Dihydroneopterin (AKP1), EC 3.1.3.1
   2-Amino-4-hydroxy-6-(erythro-1,2,3-trihydroxypropyl)dihydropteridine triphosphate + 3 H2O → Dihydroneopterin + 2 H+ + 3 Phosphate  (cytosol)
   Genes: k141_17_73

2. Glycolaldehyde dehydrogenase (GCALDD), EC 1.2.1.21
   Glycolaldehyde + H2O + NAD+ → Glycolate + 2 H+ + NADH  (cytosol)
   Genes: k141_14_30

3. 2-amino-4-hydroxy-6-hydroxymethyldihydropteridine diphosphokinase (HPPK)
   2 Amino 4 hydroxy 6 hydroxymethyl 7 8 dihydropteridine + ATP → 2 Amino 4 hydroxy 6 hydroxymethyl 7 8 dihydropteridine diphosphate + AMP + H+  (cytosol)
   Genes: k141_47_243 or k141_47_244

4. Dihydropteroate synthase (FOLD3), EC 2.5.1.15
   2 Amino 4 hydroxy 6 hydroxymethyl 7 8 dihydropteridine diphosphate + 4-Aminobenzoate → Dihydropteroate + Diphosphate  (cytosol)
   Genes: k141_47_243

5. 5 formethyltetrahydrofolate cyclo ligase (FTHFCL), EC 6.3.3.2
   5-Formyltetrahydrofolate + ATP → ADP + 5,10-Methenyltetrahydrofolate + Phosphate  (cytosol)
   Genes: k141_47_219

6. Methenyltetrahydrofolate cyclohydrolase (MTHFC), EC 1.5.1.15, 3.5.4.9
   H2O + 5,10-Methenyltetrahydrofolate ⇌ 10-Formyltetrahydrofolate + H+  (cytosol)
   Genes: k141_12_76 or k141_27_110 or k141_27_111

7. Formyltetrahydrofolate deformylase (FTHFD), EC 3.5.1.10
   10-Formyltetrahydrofolate + H2O → Formate + H+ + 5,6,7,8-Tetrahydrofolate  (cytosol)
   Genes: k141_48_14

8. Formate-tetrahydrofolate ligase (FTHFLi), EC 6.3.4.3
   ATP + Formate + 5,6,7,8-Tetrahydrofolate → 10-Formyltetrahydrofolate + ADP + Phosphate  (cytosol)
   Genes: k141_27_110 or k141_27_111

9. Glycine Cleavage System (GLYCL), EC 1.4.4.2, 1.8.1.4, 2.1.2.10
   Glycine + NAD+ + 5,6,7,8-Tetrahydrofolate → CO2 + 5,10-Methylenetetrahydrofolate + NADH + Ammonium  (cytosol)
   Genes: k141_52_54

10. Methylenetetrahydrofolate dehydrogenase (NADP) (MTHFD), EC 1.5.1.5
   5,10-Methylenetetrahydrofolate + NADP+ ⇌ 5,10-Methenyltetrahydrofolate + NADPH  (cytosol)
   Genes: k141_27_110 or k141_27_111

11. Methenyltetrahydrofolate cyclohydrolase (MTHFC_1), EC 1.5.1.15, 3.5.4.9
   H2O + 5,10-Methenyltetrahydrofolate → 10-Formyltetrahydrofolate + H+  (cytosol)
   Genes: k141_27_111

12. Tetrahydrofolate aminomethyltransferase (THFAT), EC 2.1.2.10
   H2O + 5,10-Methenyltetrahydrofolate → 5-Formyltetrahydrofolate + H+  (cytosol)
   Genes: k141_12_23

13. Methylenetetrahydrofolate dehydrogenase  NAD (MTHFD2i), EC 1.5.1.15
   5,10-Methylenetetrahydrofolate + NAD+ → 5,10-Methenyltetrahydrofolate + NADH  (cytosol)
   Genes: k141_27_111

14. 5,10-methylenetetrahydrofolate reductase (NADH) (MTHFR2), EC 1.5.1.20
   2 H+ + 5,10-Methylenetetrahydrofolate + NADH → 5-Methyltetrahydrofolate + NAD+  (cytosol)
   Genes: k141_42_14

15. 5 10 methylenetetrahydrofolatereductase  NADPH (MTHFR3), EC 1.5.1.20
   2 H+ + 5,10-Methylenetetrahydrofolate + NADPH → 5-Methyltetrahydrofolate + NADP+  (cytosol)
   Genes: k141_42_12 or k141_42_14